AGORA2 Escherichia coli MS 85 1, a genome-scale metabolic model of Escherichia coli MS 85 1: subsystems with one or two reactions

Toluene degradation
1. (3S)-3-Hydroxyacyl-CoA:NAD+ oxidoreductase (3HACOAOR)
   (Hydroxymethylphenyl)succinyl-CoA + NAD+ ⇌ Benzoylsuccinyl-CoA + H+ + NADH  (cytosol)
   Genes: HMPREF9350_RS12820 or HMPREF9350_RS08255
2. 4-Carboxymethyl-4-methylbut-2-en-1,4-olide methylmutase (CMMBMM)
   4-Methylmuconolactone ⇌ 3-Methylmuconolactone  (cytosol)
   Genes: WP_001295318.1

Carbon fixation pathways in prokaryotes
1. 3-Hydroxypropionyl-CoA hydro-lyase (3HPCOAHL)
   3-hydroxypropanoyl-CoA(4-) ⇌ H2O + acryloyl-CoA(4-)  (cytosol)
   Genes: (HMPREF9350_RS08255 or HMPREF9350_RS12820) or (WP_001069441.1 or HMPREF9350_RS23095)

Glycine, serine and threonine metabolism
1. 2-Aminobut-2-enoate aminohydrolase (spontaneous) (ABAH)
   2-Aminobut-2-enoate + H2O ⇌ 2-Oxobutanoate + Ammonium  (cytosol)
   Genes: HMPREF9350_RS23510

Atrazine degradation
1. biuret amidohydrolase (BUAMDH)
   Biuret + H2O ⇌ Allophanate + Ammonium  (cytosol)
   Genes: HMPREF9350_RS16950 or WP_000114984.1
2. Biuret amidohydrolase (BURTADH)
   Biuret + H2O + H+ ⇌ CO2 + Ammonium + Urea  (cytosol)
   Genes: WP_000114984.1 or HMPREF9350_RS16950

Transport, extracellular
1. Benzamide diffusion extracellular to periplasm (BZAMtex)
   Benzamide [extracellular space] ⇌ Benzamide [periplasm]

C5-branched dibasic acid metabolism
1. (3S)-citryl-CoA oxaloacetate-lyase (acetyl-CoA-forming) (CCOAOAAL)
   (3S)-Citryl-CoA ⇌ Acetyl-CoA + H+ + Oxaloacetate  (cytosol)
   Genes: WP_000478699.1 or HMPREF9350_RS06905

Oxidative phosphorylation
1. Cytochrome c peroxidase (CCP), EC 1.11.1.5
   2 Ferrocytochrome C + Hydrogen peroxide + 2 H+ → 2 Ferricytochrome c + 2 H2O  (cytosol)
   Genes: WP_000784821.1
2. Inorganic Diphosphatase (PPA), EC 3.6.1.1
   H2O + Diphosphate → H+ + 2 phosphate  (cytosol)
   Genes: (HMPREF9350_RS14405 or WP_000055072.1) or WP_000917130.1

Biosynthesis of siderophore group nonribosomal peptides
1. isochorismatase (ICHORT), EC 3.3.2.1
   H2O + Isochorismate → 2,3-Dihydro-2,3-dihydroxybenzoate + Pyruvate  (cytosol)
   Genes: HMPREF9350_RS12275 or (WP_001007142.1 or WP_001351729.1)
2. 2,3-dihydro-2,3-dihydroxybenzoate dehydrogenase (DHBD), EC 1.3.1.28
   2,3-Dihydro-2,3-dihydroxybenzoate + NAD+ ⇌ 2,3-Dihydroxybenzoate + H+ + NADH  (cytosol)
   Genes: HMPREF9350_RS12280

Polyketide sugar unit biosynthesis
1. CDP-4-dehydro-3,6-dideoxy-D-glucose:NAD+ 3-oxydoreductase (DHDDOGOR)
   CDP-4-dehydro-3-6-dideoxy-D-glucose + H2O + NAD+ ⇌ CDP-4-dehydro-6-deoxy-D-glucose + H+ + NADH  (cytosol)
   Genes: WP_000643336.1 or WP_000667030.1
2. CDP-4-dehydro-3,6-dideoxy-D-glucose:NADP+ 3-oxydoreductase (DHDGOR)
   CDP-4-dehydro-3-6-dideoxy-D-glucose + H2O + NADP+ ⇌ CDP-4-dehydro-6-deoxy-D-glucose + H+ + NADPH  (cytosol)
   Genes: WP_000667030.1 or WP_000643336.1

Nicotine degradation
1. 2,3-Dimethylmalate pyruvate-lyase (DMMPL)
   2,3-Dimethylmalate ⇌ Propionate + Pyruvate  (cytosol)
   Genes: WP_000639996.1
2. Methylitaconate delta2-delta3-isomerase (MACNTDI)
   Methylitaconate ⇌ 2,3-Dimethylmaleate  (cytosol)
   Genes: WP_000151582.1

Primary amine metabolism
1. NADH:trimethylamine-N-oxide oxidoreductase, irreversible (FTMAORi)
   FAD + H2O + trimethylamine → FADH2 + H+ + Trimethylamine N-oxide  (cytosol)
   Genes: HMPREF9350_RS23280 or HMPREF9350_RS23865
2. NADH:trimethylamine-N-oxide oxidorductase, irreversible (NTMAORi)
   2 H+ + NADH + Trimethylamine N-oxide → H2O + NAD+ + trimethylamine  (cytosol)
   Genes: HMPREF9350_RS23280 or HMPREF9350_RS23865

Diterpenoid biosynthesis
1. (Gibberellin-9),2-oxoglutarate:oxygen oxidoreductase (3beta-hydroxylating) (G92OGLUOR)
   2-Oxoglutarate + Gibberellin A9 + O2 ⇌ CO2 + Gibberellin A4 + Succinate  (cytosol)
   Genes: WP_000004024.1
2. (Gibberellin-20),2-oxoglutarate:oxygen oxidoreductase (3beta-hydroxylating) (GOGOR)
   2-Oxoglutarate + Gibberellin 20 + O2 → CO2 + Gibberellin 1 + Succinate  (cytosol)
   Genes: WP_000004024.1

Heparan sulfate degradation
1. B-galactosidase (Lactulose) (GALASE_LACTL)
   H2O + Lactulose → D-Fructose + D-Galactose  (cytosol)
   Genes: 679202.3.1669_12.peg

tRNA Charging
1. glutamyl-tRNA reductase (GLUTRR), EC 1.2.1.70
   L-Glutamyl-tRNA(Glu) + H+ + NADPH → L-Glutamate 1-semialdehyde + NADP+ + tRNA (Glu)  (cytosol)
   Genes: WP_001324480.1 or HMPREF9350_RS11350
2. Glutamyl-tRNA synthetase (GLUTRS), EC 6.1.1.17
   ATP + L-glutamate + tRNA (Glu) → AMP + L-Glutamyl-tRNA(Glu) + Diphosphate  (cytosol)
   Genes: HMPREF9350_RS19010

Glycosphingolipid metabolism
1. Beta-Galactosidase (HMR_0819), EC 3.2.1.23
   gibberellin A1(1-) + H2O → GA2 + D-Galactose  (cytosol)
   Genes: HMPREF9350_RS17890

Arachidonic acid metabolism
1. Glutathione Peroxidase (HMR_0960), EC 1.11.1.9
   5(S)-HPETE(1-) + 2 Reduced glutathione → 5(S)-HETE + Oxidized glutathione + H2O  (cytosol)
   Genes: WP_001154183.1 or HMPREF9350_RS22415

Bile acid synthesis
1. Propanoyl Coenzyme A C-Acyltransferase cytosolic (HMR_1710c)
   3a,7a-Dihydroxy-5b-24-oxocholestanoyl-CoA + CoA → chenodeoxycholoyl coenzyme a + Propanoyl-CoA  (cytosol)
   Genes: HMPREF9350_RS17900 or WP_001361018.1
2. Alcohol Dehydrogenase Bile Acid Biosynthesis (r0739)
   NAD+ + 5beta-cholestane-3alpha,7alpha,26-triol ⇌ H+ + NADH + 3alpha,7alpha-dihydroxy-5beta-cholestan-26-al  (cytosol)
   Genes: WP_000737352.1 or HMPREF9350_RS17980 or HMPREF9350_RS11495 or HMPREF9350_RS07890 or WP_000855625.1 or HMPREF9350_RS05235 or HMPREF9350_RS14210

Taurine and hypotaurine metabolism
1. 3-Sulfoalanine Carboxy-Lyase (LCYSTCBOXL), EC 4.1.1.15, 4.1.1.29
   L-cysteate(1-) + H+ → CO2 + Taurine  (cytosol)
   Genes: WP_000978682.1 or WP_001295380.1
2. L-arginine:taurine amidinotransferase (TAUAT)
   L-arginine + Taurine ⇌ Ornithine + Taurocyamine  (cytosol)
   Genes: HMPREF9350_RS24910 or HMPREF9350_RS05950 or HMPREF9350_RS15540 or HMPREF9350_RS18720

Histone phosphorylation
1. [Protein]-L-serine epimerase (LSERE)
   Protein serine ⇌ [Protein]-D-serine  (cytosol)
   Genes: WP_000201827.1 or HMPREF9350_RS0127440
2. ATP:protein-L-histidine N(pi)-phosphotransferase (PHPT)
   ATP + Protein histidine → ADP + H+ + Protein N-pros-phosphohistidine  (cytosol)
   Genes: WP_000095707.1 or HMPREF9350_RS21095 or HMPREF9350_RS13040

Limonene and pinene degradation
1. cis-2-Methyl-5-isopropylhexa-2,5-dienal dehydrogenase (MIPHDDH)
   cis-2-Methyl-5-isopropylhexa-2,5-dienal + H2O + NAD+ ⇌ cis-2-Methyl-5-isopropylhexa-2,5-dienoic acid + 2 H+ + NADH  (cytosol)
   Genes: HMPREF9350_RS16215 or WP_000799956.1 or WP_001289162.1
2. trans-2-Methyl-5-isopropylhexa-2,5-dienal dehydrogenase (TMIPHDH)
   H2O + NAD+ + trans-2-Methyl-5-isopropylhexa-2,5-dienal ⇌ 2 H+ + NADH + trans-2-Methyl-5-isopropylhexa-2,5-dienoic acid  (cytosol)
   Genes: WP_001289162.1 or HMPREF9350_RS16215 or WP_000799956.1

Naphthalene degradation
1. Spore photoproduct lyase (EC 4.1.99.-) (NP2MSUCCS)
   2-Methylnaphthalene + Fumarate → Naphthyl-2-methyl-succinic acid  (cytosol)
   Genes: WP_001076986.1
2. Acetyl-CoA:acetoacetyl-CoA transferase, alpha subunit (EC 2.8.3.8) (SNCOAT), EC 2.8.3.-
   Naphthyl-2-methyl-succinic acid + Succinyl-CoA ⇌ Naphthyl-2-methyl-succinyl-CoA + Succinate  (cytosol)
   Genes: (HMPREF9350_RS22330 or HMPREF9350_RS13395) and (HMPREF9350_RS13390 or HMPREF9350_RS22330)

D-Arginine and D-ornithine metabolism
1. Ornithine racemase (ORNR)
   Ornithine ⇌ D-ornithinium(1+)  (cytosol)
   Genes: HMPREF9350_RS12820 or HMPREF9350_RS08255

Cyanoamino acid metabolism
1. (Z)-phenylacetaldehyde-oxime hydro-lyase (PACALDOHL)
   (Z)-Phenylacetaldehyde oxime ⇌ Benzyl cyanide + H2O  (cytosol)
   Genes: WP_000197840.1 or HMPREF9350_RS10800 or HMPREF9350_RS11250

CoA catabolism
1. (R)-Pantetheine Amidohydrolase (PNTEH), EC 3.5.1.92
   H2O + pantetheine → cysteaminium + (R)-Pantothenate  (cytosol)
   Genes: HMPREF9350_RS22580 or WP_000368492.1
2. ATP:Pantothenate 4-Phosphotransferase (r0679), EC 2.7.1.33
   N-[(R)-pantothenoyl]-L-cysteinate + ATP ⇌ N-((R)-4-Phosphopantothenoyl)-L-cysteine + ADP + H+  (cytosol)
   Genes: HMPREF9350_RS01285

Lipoate metabolism
1. RE1944 (RE1944C), EC 2.3.1.65
   ATP + Lipoate ⇌ lipoyl-AMP(1-) + Diphosphate  (cytosol)
   Genes: HMPREF9350_RS15425 or HMPREF9350_RS15420

Carbon fixation in photosynthetic organisms
1. Sedoheptulose 1,7-bisphosphate 1-phosphohydrolase (S17BPH)
   H2O + Sedoheptulose 1,7-bisphosphate → phosphate + Sedoheptulose 7-phosphate  (cytosol)
   Genes: HMPREF9350_RS04900

Isoquinoline alkaloid biosynthesis
1. S-Adenosyl-L-methionine:unsaturated-phospholipid methyltransferase (SALMMT)
   S-Adenosyl-L-methionine + Phospholipid olefinic fatty acid ⇌ S-Adenosyl-L-homocysteine + H+ + Phospholipid methylene fatty acid  (cytosol)
   Genes: HMPREF9350_RS08310

Selenoamino acid metabolism
1. Se-Adenosylselenohomocysteine Hydrolase (SEAHCYSHYD), EC 3.3.1.1
   H2O + Se-Adenosylselenohomocysteine → Adenosine + Selenohomocysteine  (cytosol)
   Genes: WP_001007142.1 or WP_001351729.1
2. Selenophosphate Synthase (SELNPS), EC 2.7.9.3
   ATP + H2O + Selenide → AMP + phosphate + Selenophosphate  (cytosol)
   Genes: HMPREF9350_RS22675 or (WP_000371934.1 or WP_001297658.1)